One subsystem of blankName (saracardoso/Metabolic_Models), a genome-scale metabolic model of Homo sapiens: 11 reactions and 8 genes.

- hydroxide + monodehydroascorbate => dehydroascorbic acid + H2O in the cytosol. MAR06393, no gene assigned. PMID 11160563. Closed in the default model.
- dehydroascorbic acid + H+ + NADPH => ascorbate + NADP+ in the cytosol. MAR06396, encoded by GLRX2 or GLRX.
- ascorbate + lipoic acid => dehydroascorbic acid + dihydrolipoate in the cytosol. MAR06394 (EC 1.8.5.-), no gene assigned. PMID 11160563. Closed in the default model.
- dehydroascorbic acid + 2 GSH => ascorbate + GSSG in the cytosol. MAR08620, no gene assigned. Closed in the default model.
- ascorbate + 2 H+ + 2 O2- => dehydroascorbic acid + 2 H2O2 in the cytosol. MAR08619, no gene assigned. Closed in the default model.
- dehydroascorbic acid + H2O => 2,3-diketo-L-gulonate in the cytosol. MAR08621, no gene assigned. Closed in the default model.
- 2,3-diketo-L-gulonate + H2O2 => 2 H+ + oxalate + threonate in the cytosol. MAR08624, no gene assigned. Closed in the default model.
- D-glucurono-6,3-lactone + H2O => glucuronate + H+ in the endoplasmic reticulum. MAR08345, no gene assigned. Closed in the default model.
- H2O + L-gulono-1,4-lactone => H+ + L-gulonate in the endoplasmic reticulum. MAR08346, encoded by RGN. Closed in the default model.
- D-glucurono-6,3-lactone + H+ + NADPH => L-gulono-1,4-lactone + NADP+ in the cytosol. MAR08348, no gene assigned. Closed in the default model.
- D-glucurono-6,3-lactone + 2 H2O + NAD+ => D-glucarate + 3 H+ + NADH in the cytosol. MAR08349 (EC 1.2.1.3), encoded by ALDH3A2 or ALDH2 or ALDH1B1 or ALDH9A1 or ALDH7A1. Closed in the default model.

Genes: GLRX2, GLRX, RGN, ALDH3A2, ALDH2, ALDH1B1, ALDH9A1, ALDH7A1

Subsystem: Ascorbate and aldarate metabolism